Cardiolipin Biosynthesis CL(i-14:0/18:0/18:0/i-19:0) (PW326221)

Organism: Mus musculus
Category: Metabolic
Propagated by homology from PW241947

Description:
Cardiolipin (CL) is an important component of the inner mitochondrial membrane where it constitutes about 20% of the total lipid composition. It is essential for the optimal function of numerous enzymes that are involved in mitochondrial energy metabolism (Wikipedia). Cardiolipin biosynthesis occurs mainly in the mitochondria, but there also exists an alternative synthesis route for CDP-diacylglycerol that takes place in the endoplasmic reticulum. This second route may supplement this pathway. All membrane-localized enzymes are coloured dark green in the image. First, dihydroxyacetone phosphate (or glycerone phosphate) from glycolysis is used by the cytosolic enzyme glycerol-3-phosphate dehydrogenase [NAD(+)] to synthesize sn-glycerol 3-phosphate. Second, the mitochondrial outer membrane enzyme glycerol-3-phosphate acyltransferase esterifies an acyl-group to the sn-1 position of sn-glycerol 3-phosphate to form 1-acyl-sn-glycerol 3-phosphate (lysophosphatidic acid or LPA). Third, the enzyme 1-acyl-sn-glycerol-3-phosphate acyltransferase converts LPA into phosphatidic acid (PA or 1,2-diacyl-sn-glycerol 3-phosphate) by esterifying an acyl-group to the sn-2 position of the glycerol backbone. PA is then transferred to the inner mitochondrial membrane to continue cardiolipin synthesis. Fourth, magnesium-dependent phosphatidate cytidylyltransferase catalyzes the conversion of PA into CDP-diacylglycerol. Fifth, CDP-diacylglycerol--glycerol-3-phosphate 3-phosphatidyltransferase synthesizes phosphatidylglycerophosphate (PGP). Sixth, phosphatidylglycerophosphatase and protein-tyrosine phosphatase dephosphorylates PGP to form phosphatidylglycerol (PG). Last, cardiolipin synthase catalyzes the synthesis of cardiolipin by transferring a phosphatidyl group from a second CDP-diacylglycerol to PG. It requires a divalent metal cation cofactor.

Reactions among these elements:
1. Dihydroxyacetone phosphate + NADH => Glycerol 3-phosphate + NAD; catalysed by Glycerol-3-phosphate dehydrogenase [NAD(+)], cytoplasmic (Gpd1)
2. Isotetradecanoyl-CoA + Glycerol 3-phosphate => Coenzyme A + LysoPA(i-14:0/0:0); catalysed by Glycerol-3-phosphate acyltransferase

Proteins:
Glycerol-3-phosphate dehydrogenase [NAD(+)], cytoplasmic (Gpd1, P13707); Glycerol-3-phosphate dehydrogenase [NAD(+)], cytoplasmic (Gpd1, Q5DTS5); 1-Acyl-sn-glycerol-3-phosphate acyltransferase epsilon (Agpat5, Q9D1E8); 1-acyl-sn-glycerol-3-phosphate acyltransferase epsilon (Agpat5, Q8CGN6); Phosphatidate cytidylyltransferase 2 (Cds2, Q99L43); Phosphatidate cytidylyltransferase 2 (Cds2, Q6NSU1); CDP-diacylglycerol--glycerol-3-phosphate 3-phosphatidyltransferase, mitochondrial (Pgs1, Q8BHF7); CDP-diacylglycerol--glycerol-3-phosphate 3-phosphatidyltransferase, mitochondrial (Pgs1, Q8R4R7); Phosphatidylglycerophosphatase and protein-tyrosine phosphatase 1 (Ptpmt1, Q66GT5); Phosphatidylglycerophosphatase and protein-tyrosine phosphatase 1 (Ptpmt1, Q9D622); Glycerol-3-phosphate acyltransferase; Cardiolipin synthase

Genes in the diagram:
Gpam, Crls1

Metabolites:
Coenzyme A; Cytidine monophosphate; Cytidine triphosphate; Dihydroxyacetone phosphate; Glycerol 3-phosphate; Hydrogen Ion; Isotetradecanoyl-CoA; LysoPA(i-14:0/0:0); NAD; NADH; PG(16:0/16:0); Phosphate; Pyrophosphate; Stearoyl-CoA; Water